One subsystem of GCF_964252455.1 (pascalaldo/bigg_models_data), a genome-scale metabolic model of an organism or community that the file does not name: 14 reactions and 41 genes.
The model file names no subsystems; reactions are grouped by the subsystem or pathway that their identifiers have in BiGG, VMH, KEGG or MetaCyc, so a group may be only a fragment of its pathway.

1. Glucose 6-phosphate dehydrogenase, EC 1.1.1.363, 1.1.1.49
   D-Glucose 6-phosphate + NADP+ ⇌ 6-phospho-D-glucono-1,5-lactone + H+ + NADPH  (cytosol)
   Genes: CLOINNGCF_964252455_04425

2. 6-phosphogluconolactonase, EC 3.1.1.31
   6-phospho-D-glucono-1,5-lactone + H2O → 6-Phospho-D-gluconate + H+  (cytosol)
   Genes: CLOINNGCF_964252455_04415 or CLOINNGCF_964252455_11810

3. 6-phosphogluconate dehydratase, EC 4.2.1.12
   6-Phospho-D-gluconate → 2-Dehydro-3-deoxy-D-gluconate 6-phosphate + H2O  (cytosol)
   Genes: CLOINNGCF_964252455_07280

4. 2-dehydro-3-deoxy-phosphogluconate aldolase, EC 4.1.2.14, 4.1.2.55
   2-Dehydro-3-deoxy-D-gluconate 6-phosphate → Glyceraldehyde 3-phosphate + Pyruvate  (cytosol)
   Genes: CLOINNGCF_964252455_08815 or CLOINNGCF_964252455_08905 or CLOINNGCF_964252455_10120 or CLOINNGCF_964252455_17890 or CLOINNGCF_964252455_20555

5. Transaldolase, EC 2.2.1.2
   Glyceraldehyde 3-phosphate + Sedoheptulose 7-phosphate ⇌ D-Erythrose 4-phosphate + D-Fructose 6-phosphate  (cytosol)
   Genes: CLOINNGCF_964252455_06420 or CLOINNGCF_964252455_13675 or CLOINNGCF_964252455_17375

6. Sedoheptulose 1,7-bisphosphate D-glyceraldehyde-3-phosphate-lyase, EC 4.1.2.13
   Sedoheptulose 1,7-bisphosphate ⇌ Dihydroxyacetone phosphate + D-Erythrose 4-phosphate  (cytosol)
   Genes: CLOINNGCF_964252455_03685 or CLOINNGCF_964252455_07600 or CLOINNGCF_964252455_08860 or CLOINNGCF_964252455_14595 or CLOINNGCF_964252455_14650 or CLOINNGCF_964252455_15535

7. Transketolase, EC 2.2.1.1
   D-Erythrose 4-phosphate + D-Xylulose 5-phosphate ⇌ D-Fructose 6-phosphate + Glyceraldehyde 3-phosphate  (cytosol)
   Genes: CLOINNGCF_964252455_07805 or CLOINNGCF_964252455_07810 or CLOINNGCF_964252455_10755 or CLOINNGCF_964252455_10760 or CLOINNGCF_964252455_20150 or (CLOINNGCF_964252455_20145 and CLOINNGCF_964252455_20150)

8. Transketolase, EC 2.2.1.1
   Alpha-D-Ribose 5-phosphate + D-Xylulose 5-phosphate ⇌ Glyceraldehyde 3-phosphate + Sedoheptulose 7-phosphate  (cytosol)
   Genes: CLOINNGCF_964252455_07805 or CLOINNGCF_964252455_10755 or CLOINNGCF_964252455_10760 or CLOINNGCF_964252455_20150 or (CLOINNGCF_964252455_20145 and CLOINNGCF_964252455_20150)

9. Phosphofructokinase (s7p), EC 2.7.1.11
   ATP + Sedoheptulose 7-phosphate → ADP + H+ + Sedoheptulose 1,7-bisphosphate  (cytosol)
   Genes: CLOINNGCF_964252455_06730 or CLOINNGCF_964252455_09790

10. Phosphogluconate dehydrogenase, EC 1.1.1.351, 1.1.1.44
   6-Phospho-D-gluconate + NADP+ → CO2 + NADPH + D-Ribulose 5-phosphate  (cytosol)
   Genes: CLOINNGCF_964252455_04420 or CLOINNGCF_964252455_10150

11. Ribulose 5-phosphate 3-epimerase, EC 5.1.3.1
   D-Ribulose 5-phosphate ⇌ D-Xylulose 5-phosphate  (cytosol)
   Genes: CLOINNGCF_964252455_02755 or CLOINNGCF_964252455_03630 or CLOINNGCF_964252455_03850 or CLOINNGCF_964252455_08760 or CLOINNGCF_964252455_10685

12. Ribose-5-phosphate isomerase, EC 5.3.1.6
   Alpha-D-Ribose 5-phosphate ⇌ D-Ribulose 5-phosphate  (cytosol)
   Genes: CLOINNGCF_964252455_04430 or CLOINNGCF_964252455_08285 or CLOINNGCF_964252455_11115 or CLOINNGCF_964252455_15810 or CLOINNGCF_964252455_16350 or CLOINNGCF_964252455_20260 or CLOINNGCF_964252455_20265 or (CLOINNGCF_964252455_11115 and CLOINNGCF_964252455_20260)

13. Glucose 6 phosphate isomerase, EC 5.1.3.15, 5.3.1.9
   D-Glucose 6-phosphate ⇌ Beta D glucose 6 phosphate  (cytosol)
   Genes: CLOINNGCF_964252455_02575

14. Beta-D-Glucose-6-phosphate NADP+ 1-oxoreductase, EC 1.1.1.363, 1.1.1.49
   Beta D glucose 6 phosphate + NADP+ → 6-phospho-D-glucono-1,5-lactone + H+ + NADPH  (cytosol)
   Genes: CLOINNGCF_964252455_04425

Genes: CLOINNGCF_964252455_08815, CLOINNGCF_964252455_08905, CLOINNGCF_964252455_10120, CLOINNGCF_964252455_17890, CLOINNGCF_964252455_20555, CLOINNGCF_964252455_07280, CLOINNGCF_964252455_03685, CLOINNGCF_964252455_07600, CLOINNGCF_964252455_08860, CLOINNGCF_964252455_14595, CLOINNGCF_964252455_14650, CLOINNGCF_964252455_15535, CLOINNGCF_964252455_04425, CLOINNGCF_964252455_02575, CLOINNGCF_964252455_04420, CLOINNGCF_964252455_10150, CLOINNGCF_964252455_06730, CLOINNGCF_964252455_09790, CLOINNGCF_964252455_04415, CLOINNGCF_964252455_11810, CLOINNGCF_964252455_02755, CLOINNGCF_964252455_03630, CLOINNGCF_964252455_03850, CLOINNGCF_964252455_08760, CLOINNGCF_964252455_10685, CLOINNGCF_964252455_04430, CLOINNGCF_964252455_08285, CLOINNGCF_964252455_11115, CLOINNGCF_964252455_15810, CLOINNGCF_964252455_16350, CLOINNGCF_964252455_20260, CLOINNGCF_964252455_20265, CLOINNGCF_964252455_06420, CLOINNGCF_964252455_13675, CLOINNGCF_964252455_17375, CLOINNGCF_964252455_07805, CLOINNGCF_964252455_10755, CLOINNGCF_964252455_10760, CLOINNGCF_964252455_20150, CLOINNGCF_964252455_20145, CLOINNGCF_964252455_07810

Subsystem: Pentose phosphate pathway